AGORA2 Staphylococcus sp HGB0015, a genome-scale metabolic model of Staphylococcus sp HGB0015: subsystems with one or two reactions

- 4-nitrophenyl phosphate(2-) + H2O -> H+ + phosphate + 4-Hydroxynitrobenzene, p-Nitrophenol in the cytosol. 4-Nitrophenyl phosphate phosphohydrolase (EC 3.1.3.1, 3.1.3.2, 3.1.3.41), encoded by HMPREF1208_RS08845.
- Benzamide + H2O -> benzoate + Ammonium in the cytosol. Acylamide aminohydrolase (EC 3.5.1.4), encoded by HMPREF1208_RS06620.
Subsystem: Aminobenzoate degradation

- formaldehyde + D-ribulose 5-phosphate(2-) <-> D-arabino-6-Phospho-hex-3-ulose in the cytosol. D-arabino-3-Hexulose 6-phosphate formaldehyde-lyase (EC 4.1.2.43), encoded by HMPREF1208_RS00295.
- D-arabino-6-Phospho-hex-3-ulose <-> D-Fructose 6-phosphate in the cytosol. 6-phospho-3-hexuloisomerase (EC 5.3.1.27), encoded by HMPREF1208_RS00300.
Subsystem: Methane metabolism

- L-cysteinylglycine + H2O -> L-cysteine + Glycine in the cytosol. Alanyl Aminopeptidase (Cys-Gly) (EC 3.4.11.1, 3.4.11.2, 3.4.11.23, 3.4.13.-, 3.4.13.18), encoded by HMPREF1208_RS06325 or HMPREF1208_RS01650 or HMPREF1208_RS04445.
- 2 Reduced glutathione + Hydrogen peroxide -> Oxidized glutathione + 2 H2O in the cytosol. Glutathione Peroxidase (EC 1.11.1.9), encoded by HMPREF1208_RS03455.
Subsystem: Glutathione metabolism

- L-ascorbate-6-phosphate + H2O -> 3-keto-L-gulonate-6-phosphate + H+ in the cytosol. L-ascorbate 6-phosphate lactonase (EC 3.1.1.-), encoded by HMPREF1208_RS05755.
Subsystem: Ascorbate and aldarate metabolism

- H2O + Melibiose -> D-Galactose + D-glucose in the cytosol. a-galactosidase (melibiose) (EC 3.2.1.22), no gene assigned.
- H2O + Sucrose -> D-Fructose + D-glucose in the cytosol. sucrose hydrolyzing enzyme (EC 3.2.1.26), encoded by HMPREF1208_RS06645 or HMPREF1208_RS07620.
Subsystem: Plant polysaccharide degradation

- CO2 + H2O <-> H+ + Bicarbonate in the cytosol. Carboxylic Acid Dissociation (EC 4.2.1.1), encoded by HMPREF1208_RS06300.
Subsystem: Miscellaneous

- H2O + Isochorismate -> 2,3-Dihydro-2,3-dihydroxybenzoate + Pyruvate in the cytosol. isochorismatase (EC 3.3.2.1), encoded by HMPREF1208_RS10595.
Subsystem: Biosynthesis of siderophore group nonribosomal peptides

- Isopentenyl diphosphate <-> Dimethylallyl diphosphate in the cytosol. Isopentenyl-Diphosphate D-Isomerase (EC 5.3.3.2), encoded by HMPREF1208_RS09860.
Subsystem: Squalene and cholesterol synthesis

- NADH + 2 Nitric oxide + 2 O2 -> H+ + NAD+ + 2 Nitrate in the cytosol. nitric oxide dioxygenase (EC 1.14.12.17), encoded by HMPREF1208_RS02280.
- NADPH + 2 Nitric oxide + 2 O2 -> H+ + NADP+ + 2 Nitrate in the cytosol. nitric oxide dioxygenase (EC 1.14.12.17), encoded by HMPREF1208_RS02280.
Subsystem: Nitrogen metabolism

- H2O + Diphosphate -> H+ + 2 phosphate in the cytosol. Inorganic Diphosphatase (EC 3.6.1.1), encoded by HMPREF1208_RS06490.
Subsystem: Oxidative phosphorylation

- ATP + Lipoate <-> lipoyl-AMP(1-) + Diphosphate in the cytosol. RE1944 (EC 2.3.1.65), encoded by HMPREF1208_RS02070.
Subsystem: Lipoate metabolism

- H2O + Peptide-L-methionine + Oxidized thioredoxin <-> Peptide-L-methionine (R)-S-oxide + Reduced thioredoxin in the cytosol. Peptide-methionine thioredoxin-disulfide S-oxidoreductase, encoded by HMPREF1208_RS04010.
Subsystem: Others

- H+ + NADPH + Oxidized thioredoxin <-> NADP+ + Reduced thioredoxin in the cytosol. Thioredoxin reductase (EC 1.8.1.9), encoded by HMPREF1208_RS01290 or HMPREF1208_RS08190 or HMPREF1208_RS04235.
Subsystem: Sulfur metabolism

- H2O + alpha,alpha-Trehalose 6-phosphate -> D-Glucose 6-phosphate + D-glucose in the cytosol. trehalose-6-phosphate hydrolase (EC 3.2.1.93), encoded by HMPREF1208_RS06780.
Subsystem: Starch and sucrose metabolism